Reactions with no subsystem in an organism or community that the file does not name
Subsystem of lane122s000600_bin.4.o (franciscozorrilla/soil_auxo), a genome-scale metabolic model of an organism or community that the file does not name. It holds 9 reactions and 4 genes.

- Decanoyl-CoA (n-C10:0CoA) + NAD+ -> Trans-Dec-2-enoyl-CoA + H+ + NADH in the cytosol. Acyl-CoA dehydrogenase (decanoyl-CoA) (EC 1.3.99.3), encoded by k141_419491_flag_1_multi_5_0000_len_10633_8.
- Dodecanoyl-CoA (n-C12:0CoA) + NAD+ -> Trans-Dodec-2-enoyl-CoA + H+ + NADH in the cytosol. Acyl-CoA dehydrogenase (dodecanoyl-CoA), encoded by k141_419491_flag_1_multi_5_0000_len_10633_8.
- DCMP + H2O -> DUMP + Ammonia in the cytosol. DCMP deaminase, no gene assigned.
- Flavodoxin (oxidized) - obsolete + H+ + NADPH -> Flavodoxin (reduced) - obsolete + NADP+ in the cytosol. Flavodoxin reductase (NADPH) (EC 1.19.1.1), encoded by k141_181614_flag_0_multi_6_0000_len_3170_1.
- Glutaredoxin (oxidized) + 2 Reduced glutathione -> Glutaredoxin (reduced) + Oxidized glutathione in the cytosol. Glutaredoxin reductase (EC 1.8.4.2), encoded by k141_448257_flag_1_multi_4_0000_len_7651_6 or k141_5079_flag_1_multi_5_0000_len_11486_8.
- (S)-3-Methyl-2-oxopentanoate + L-Phenylalanine <-> L-Isoleucine + Phenylpyruvate in the cytosol. Aromatic amino acid aminotransferase phenylalanine, no gene assigned.
- (S)-3-Methyl-2-oxopentanoate + L-Tryptophan <-> L-Isoleucine + Indolepyruvate in the cytosol. Aromatic amino acid aminotransferase tryptophan, no gene assigned.
- (S)-3-Methyl-2-oxopentanoate + L-Tyrosine <-> 3-(4-Hydroxyphenyl)pyruvate + L-Isoleucine in the cytosol. Aromatic amino acid aminotransferase tyrosine, no gene assigned.
- 0.000223 10-Formyltetrahydrofolate + 0.513689 L-Alanine + 0.000223 S-Adenosyl-L-methionine + 0.295792 L-Arginine + 0.241055 L-Asparagine + 0.241055 L-Aspartate + 54.1248 ATP + 0.005205 Calcium + 0.005205 Chloride + 0.000576 CoA + 0.0001 Co2+ + 0.133508 CTP + 0.000709 Copper + 0.09158 L-Cysteine + 0.026166 DATP + 0.027017 DCTP + 0.027017 DGTP + 0.026166 DTTP + 0.000223 FAD + 0.006715 Fe2+ + 0.007808 Iron (Fe3+) + 0.26316 L-Glutamine + 0.26316 L-Glutamate + 0.612638 Glycine + 0.215096 GTP + 48.6015 H2O + 0.094738 L-Histidine + 0.290529 L-Isoleucine + 0.195193 Potassium + 0.450531 L-Leucine + 0.343161 L-Lysine + 0.153686 L-Methionine + 0.008675 Magnesium + 0.000223 5,10-Methylenetetrahydrofolate + 0.000691 Manganese + 0.0001 Menaquinol 8 + 0.001831 NAD+ + 0.000447 NADP+ + 0.185265 L-Phenylalanine + 0.221055 L-Proline + 0.000223 Pyridoxal 5'-phosphate + 0.000223 Riboflavin C17H20N4O6 + 0.215792 L-Serine + 0.004338 Sulfate + 0.000223 5,6,7,8-Tetrahydrofolate + 0.000223 Thiamine diphosphate + 0.253687 L-Threonine + 0.056843 L-Tryptophan + 0.137896 L-Tyrosine + 0.1 Undecaprenyl-diphospho-N-acetylmuramoyl-(N-acetylglucosamine)-L-ala-D-glu-meso-2,6-diaminopimeloyl-D-ala-D-ala + 0.144104 UTP + 0.423162 L-Valine + 0.000341 Zinc -> 53.95 ADP + 53.95 H+ + 53.9457 Phosphate + 0.773903 Diphosphate in the cytosol. Biomass reaction, no gene assigned.

Genes: k141_419491_flag_1_multi_5_0000_len_10633_8, k141_181614_flag_0_multi_6_0000_len_3170_1, k141_448257_flag_1_multi_4_0000_len_7651_6, k141_5079_flag_1_multi_5_0000_len_11486_8